GCA_000018045.1 (dienerlab/2026_strain_course), a genome-scale metabolic model of an organism or community that the file does not name: subsystems with one or two reactions (part 1 of 4)

1. diphosphate phosphohydrolase, EC 3.6.1.1
   H2O + PPi => 2 Phosphate + H+  (cytosol)
   Genes: CP000822_1_2316 or CP000822_1_3001
2. Triphosphate phosphohydrolase, EC 3.6.1.1
   H2O + Triphosphate => PPi + Phosphate + H+  (cytosol)
   Genes: CP000822_1_2316 or CP000822_1_3001
Subsystem: PPI-HYD

1. Fe(II):oxygen oxidoreductase, EC 1.16.3.1
   4 H+ + O2 + 4 Fe2+ => 2 H2O + 4 fe3  (cytosol)
   Genes: CP000822_1_2700 or CP000822_1_3667 or CP000822_1_3936
Subsystem: BACTERIOFERRITIN-PWY

1. porphobilinogen:(4-[2-carboxyethyl]-3-[carboxymethyl]pyrrol-2-yl)methyltransferase (hydrolysing), EC 2.5.1.61
   H2O + 4 Porphobilinogen => 4 NH3 + Hydroxymethylbilane  (cytosol)
   Genes: CP000822_1_120
Subsystem: dipyrromethane cofactor biosynthesis

1. ATP phosphohydrolase (protein-secreting), EC 7.6.2.2
   H2O + ATP => Phosphate + H+ + ADP  (cytosol)
   Genes: CP000822_1_62 or CP000822_1_1599 or CP000822_1_1862 or CP000822_1_1962 or CP000822_1_2248 or CP000822_1_2249 or CP000822_1_2342 or CP000822_1_3231 or CP000822_1_4045
2. Na+ F1FO ATP synthase, EC 7.2.2.1
   Phosphate [cytosol] + H+ [cytosol] + ADP [cytosol] + 4 Na+ [extracellular space] => H2O [cytosol] + ATP [cytosol] + 4 Na+ [cytosol]
   Genes: CP000822_1_62
Subsystem: NA-F0F1ATPSYN

1. ATP phosphohydrolase (protein-secreting), EC 7.6.2.2
   H2O + ATP => Phosphate + H+ + ADP  (cytosol)
   Genes: CP000822_1_62 or CP000822_1_1599 or CP000822_1_1862 or CP000822_1_1962 or CP000822_1_2248 or CP000822_1_2249 or CP000822_1_2342 or CP000822_1_3231 or CP000822_1_4045
2. phosphate-transporting ATPase, EC 3.6.3.27, 3.A.1.7.-, 7.3.2.1
   H2O [cytosol] + ATP [cytosol] + Phosphate [extracellular space] => 2 Phosphate [cytosol] + H+ [cytosol] + ADP [cytosol]
   Genes: CP000822_1_1208 or CP000822_1_1496 or CP000822_1_3567 or CP000822_1_359 or CP000822_1_4046 or CP000822_1_4047 or CP000822_1_4048 or CP000822_1_53 or CP000822_1_54 or CP000822_1_55 or CP000822_1_56
Subsystem: PI-ABC-TRANS

1. ATP phosphohydrolase (protein-secreting), EC 7.6.2.2
   H2O + ATP => Phosphate + H+ + ADP  (cytosol)
   Genes: CP000822_1_62 or CP000822_1_1599 or CP000822_1_1862 or CP000822_1_1962 or CP000822_1_2248 or CP000822_1_2249 or CP000822_1_2342 or CP000822_1_3231 or CP000822_1_4045
Subsystem: arsenate detoxification III (mycothiol)

1. ATP phosphohydrolase (protein-secreting), EC 7.6.2.2
   H2O + ATP => Phosphate + H+ + ADP  (cytosol)
   Genes: CP000822_1_62 or CP000822_1_1599 or CP000822_1_1862 or CP000822_1_1962 or CP000822_1_2248 or CP000822_1_2249 or CP000822_1_2342 or CP000822_1_3231 or CP000822_1_4045
Subsystem: arsenate detoxification II

1. ATP phosphohydrolase (protein-secreting), EC 7.6.2.2
   H2O + ATP => Phosphate + H+ + ADP  (cytosol)
   Genes: CP000822_1_62 or CP000822_1_1599 or CP000822_1_1862 or CP000822_1_1962 or CP000822_1_2248 or CP000822_1_2249 or CP000822_1_2342 or CP000822_1_3231 or CP000822_1_4045
2. ATP phosphohydrolase (molybdate-importing), EC 7.3.2.5
   H2O [cytosol] + ATP [cytosol] + Molybdate [extracellular space] => Phosphate [cytosol] + H+ [cytosol] + ADP [cytosol] + Molybdate [cytosol]
   Genes: CP000822_1_1010 or CP000822_1_1962 or CP000822_1_1964 or CP000822_1_3642
Subsystem: molybdenum cofactor biosynthesis

1. ATP phosphohydrolase (protein-secreting), EC 7.6.2.2
   H2O + ATP => Phosphate + H+ + ADP  (cytosol)
   Genes: CP000822_1_62 or CP000822_1_1599 or CP000822_1_1862 or CP000822_1_1962 or CP000822_1_2248 or CP000822_1_2249 or CP000822_1_2342 or CP000822_1_3231 or CP000822_1_4045
Subsystem: roxarsone degradation I

1. ATP phosphohydrolase (protein-secreting), EC 7.6.2.2
   H2O + ATP => Phosphate + H+ + ADP  (cytosol)
   Genes: CP000822_1_62 or CP000822_1_1599 or CP000822_1_1862 or CP000822_1_1962 or CP000822_1_2248 or CP000822_1_2249 or CP000822_1_2342 or CP000822_1_3231 or CP000822_1_4045
2. phosphate-transporting ATPase, EC 3.6.3.27, 3.A.1.7.-, 7.3.2.1
   H2O [cytosol] + ATP [cytosol] + Phosphate [extracellular space] => 2 Phosphate [cytosol] + H+ [cytosol] + ADP [cytosol]
   Genes: CP000822_1_1208 or CP000822_1_1496 or CP000822_1_3567 or CP000822_1_359 or CP000822_1_4046 or CP000822_1_4047 or CP000822_1_4048 or CP000822_1_53 or CP000822_1_54 or CP000822_1_55 or CP000822_1_56
Subsystem: arsenate detoxification I

1. ATP phosphohydrolase (protein-secreting), EC 7.6.2.2
   H2O + ATP => Phosphate + H+ + ADP  (cytosol)
   Genes: CP000822_1_62 or CP000822_1_1599 or CP000822_1_1862 or CP000822_1_1962 or CP000822_1_2248 or CP000822_1_2249 or CP000822_1_2342 or CP000822_1_3231 or CP000822_1_4045
Subsystem: PWY-8421

1. ATP phosphohydrolase (protein-secreting), EC 7.6.2.2
   H2O + ATP => Phosphate + H+ + ADP  (cytosol)
   Genes: CP000822_1_62 or CP000822_1_1599 or CP000822_1_1862 or CP000822_1_1962 or CP000822_1_2248 or CP000822_1_2249 or CP000822_1_2342 or CP000822_1_3231 or CP000822_1_4045
Subsystem: PWY-8422

1. ATP phosphohydrolase (protein-secreting), EC 7.6.2.2
   H2O + ATP => Phosphate + H+ + ADP  (cytosol)
   Genes: CP000822_1_62 or CP000822_1_1599 or CP000822_1_1862 or CP000822_1_1962 or CP000822_1_2248 or CP000822_1_2249 or CP000822_1_2342 or CP000822_1_3231 or CP000822_1_4045
Subsystem: PWY-8423

1. ATP phosphohydrolase (protein-secreting), EC 7.6.2.2
   H2O + ATP => Phosphate + H+ + ADP  (cytosol)
   Genes: CP000822_1_62 or CP000822_1_1599 or CP000822_1_1862 or CP000822_1_1962 or CP000822_1_2248 or CP000822_1_2249 or CP000822_1_2342 or CP000822_1_3231 or CP000822_1_4045
Subsystem: PWY2B4Q-9

1. L-Glutamate:NADP+ oxidoreductase (transaminating), EC 1.4.1.13
   H+ + NADPH + 2-Oxoglutarate + L-Glutamine => NADP + 2 L-Glutamate  (cytosol)
   Genes: (CP000822_1_269 or CP000822_1_3837) and CP000822_1_3836
2. L-Glutamate:NADP+ oxidoreductase (deaminating), EC 1.4.1.3, 1.4.1.4
   H2O + NADP + L-Glutamate <=> H+ + NH3 + NADPH + 2-Oxoglutarate  (cytosol)
   Genes: ((CP000822_1_269 or CP000822_1_3837) and CP000822_1_3836) or CP000822_1_1487
Subsystem: L-glutamine degradation II

1. Urea amidohydrolase, EC 3.5.1.5
   H2O + 2 H+ + Urea => CO2 + 2 NH3  (cytosol)
   Genes: CP000822_1_3707 and CP000822_1_3708
Subsystem: urea degradation II

1. carbonate hydro-lyase (carbon-dioxide-forming), EC 4.2.1.1
   H+ + H2CO3 <=> H2O + CO2  (cytosol)
   Genes: CP000822_1_423 and (CP000822_1_427 or CP000822_1_432)
2. carbamate hydro-lyase, EC 3.5.1.110, 4.2.1.104
   2 H+ + Carbamate <=> CO2 + NH3  (cytosol)
Subsystem: cyanate degradation

1. carbonate hydro-lyase (carbon-dioxide-forming), EC 4.2.1.1
   H+ + H2CO3 <=> H2O + CO2  (cytosol)
   Genes: CP000822_1_423 and (CP000822_1_427 or CP000822_1_432)
Subsystem: H2CO3-ANHYDRASE

1. carbonate hydro-lyase (carbon-dioxide-forming), EC 4.2.1.1
   H+ + H2CO3 <=> H2O + CO2  (cytosol)
   Genes: CP000822_1_423 and (CP000822_1_427 or CP000822_1_432)
2. phosphate:oxaloacetate carboxy-lyase (adding phosphate;phosphoenolpyruvate-forming), EC 4.1.1.31
   H2O + CO2 + Phosphoenolpyruvate => Phosphate + H+ + Oxaloacetate  (cytosol)
   Genes: CP000822_1_2524
Subsystem: CO2 fixation into oxaloacetate (anaplerotic)

1. ATP:nicotinamide-nucleotide adenylyltransferase, EC 2.7.7.1
   ATP + Nicotinamide ribonucleotide <=> PPi + NAD  (cytosol)
   Genes: CP000822_1_2076 or CP000822_1_2828
2. ATP:nicotinamide-nucleotide adenylyltransferase, EC 2.7.7.1
   ATP + Nicotinate ribonucleotide <=> PPi + Deamido-NAD  (cytosol)
   Genes: CP000822_1_2076 or CP000822_1_2828
Subsystem: NAD biosynthesis III (from nicotinamide)

1. Carbon-dioxide:ammonia ligase (ADP-forming,carbamate-phosphorylating), EC 6.3.4.16
   H2O + CO2 + NH3 + 2 ATP => Phosphate + 3 H+ + 2 ADP + Carbamoylphosphate  (cytosol)
   Genes: CP000822_1_2789
2. ATP:carbamate phosphotransferase, EC 2.7.2.2
   ATP + Carbamate <=> ADP + Carbamoylphosphate  (cytosol)
   Genes: CP000822_1_2961 or CP000822_1_3564
Subsystem: guadinomine B biosynthesis

1. ATP:riboflavin 5'-phosphotransferase, EC 2.7.1.26
   Riboflavin + ATP => H+ + ADP + FMN  (cytosol)
   Genes: CP000822_1_2803
2. ATP:FMN adenylyltransferase, EC 2.7.7.2
   ATP + FMN <=> PPi + FAD  (cytosol)
   Genes: CP000822_1_2803
Subsystem: flavin biosynthesis IV (mammalian)

1. ATP:L-methionine S-adenosyltransferase, EC 2.5.1.6
   H2O + ATP + L-Methionine => PPi + Phosphate + H+ + S-Adenosyl-L-methionine  (cytosol)
   Genes: CP000822_1_3585
2. ATP:L-selenomethione S-adenosyltransferase, EC 2.5.1.6
   H2O + ATP + Selenomethionine => PPi + Phosphate + H+ + Se-Adenosylselenomethionine  (cytosol)
   Genes: CP000822_1_3585
Subsystem: L-methionine degradation I (to L-homocysteine)

1. ATP:L-methionine S-adenosyltransferase, EC 2.5.1.6
   H2O + ATP + L-Methionine => PPi + Phosphate + H+ + S-Adenosyl-L-methionine  (cytosol)
   Genes: CP000822_1_3585
2. ATP:L-selenomethione S-adenosyltransferase, EC 2.5.1.6
   H2O + ATP + Selenomethionine => PPi + Phosphate + H+ + Se-Adenosylselenomethionine  (cytosol)
   Genes: CP000822_1_3585
Subsystem: S-adenosyl-L-methionine biosynthesis

1. S-adenosyl-L-methionine carboxy-lyase [(5-deoxy-5-adenosyl)(3-aminopropyl)methylsulfonium-forming], EC 4.1.1.50
   H+ + S-Adenosyl-L-methionine => CO2 + S-Adenosylmethioninamine  (cytosol)
   Genes: CP000822_1_2703
2. S-adenosylmethioninamine:spermidine 3-aminopropyltransferase, EC 2.5.1.22
   S-Adenosylmethioninamine + Spermidine <=> H+ + 5-Methylthioadenosine + Spermine  (cytosol)
   Genes: CP000822_1_2702
Subsystem: spermine biosynthesis

1. S-adenosyl-L-methionine carboxy-lyase [(5-deoxy-5-adenosyl)(3-aminopropyl)methylsulfonium-forming], EC 4.1.1.50
   H+ + S-Adenosyl-L-methionine => CO2 + S-Adenosylmethioninamine  (cytosol)
   Genes: CP000822_1_2703
2. L-arginine carboxy-lyase (agmatine-forming), EC 4.1.1.19
   H+ + L-Arginine => CO2 + Agmatine  (cytosol)
   Genes: CP000822_1_2042 or CP000822_1_2641 or CP000822_1_3584 or CP000822_1_3607
Subsystem: spermidine biosynthesis III

1. AMP phosphoribohydrolase, EC 3.2.2.4
   H2O + AMP => ribose-5-phosphate + Adenine  (cytosol)
   Genes: CP000822_1_3461 or CP000822_1_711
2. AMP phosphoribohydrolase, EC 3.2.2.4
   H2O + AMP => Adenine + alpha-D-Ribose 5-phosphate  (cytosol)
   Genes: CP000822_1_3461 or CP000822_1_711
Subsystem: adenosine nucleotides degradation III

1. ATP:adenosine 5'-phosphotransferase, EC 2.7.1.74
   ATP + Adenosine => H+ + ADP + AMP  (cytosol)
Subsystem: adenine and adenosine salvage VI

1. Pyruvaldehyde:NAD+ oxidoreductase, EC 1.2.1.22
   H2O + NAD + 2-Oxopropanal => 2 H+ + Pyruvate + NADH  (cytosol)
   Genes: CP000822_1_1206 or CP000822_1_1231 or CP000822_1_1289 or CP000822_1_2136 or CP000822_1_3338 or CP000822_1_3857 or CP000822_1_4186
Subsystem: methylglyoxal degradation VII

1. Pyruvaldehyde:NAD+ oxidoreductase, EC 1.2.1.22
   H2O + NAD + 2-Oxopropanal => 2 H+ + Pyruvate + NADH  (cytosol)
   Genes: CP000822_1_1206 or CP000822_1_1231 or CP000822_1_1289 or CP000822_1_2136 or CP000822_1_3338 or CP000822_1_3857 or CP000822_1_4186
2. (S)-lactaldehyde:NAD+ oxidoreductase, EC 1.2.1.21
   H2O + NAD + L-Lactaldehyde => 2 H+ + NADH + L-Lactate  (cytosol)
   Genes: CP000822_1_1206 or CP000822_1_1231 or CP000822_1_1289 or CP000822_1_2136 or CP000822_1_3338 or CP000822_1_3857 or CP000822_1_4186
Subsystem: L-lactaldehyde degradation (aerobic)

1. (S)-malate:NAD+ oxidoreductase (decarboxylating), EC 1.1.1.38
   NAD + L-Malate => CO2 + Pyruvate + NADH  (cytosol)
   Genes: CP000822_1_1263 or CP000822_1_274 or CP000822_1_3095
2. oxaloacetate carboxy-lyase (pyruvate-forming), EC 1.1.1.40
   H+ + Oxaloacetate => CO2 + Pyruvate  (cytosol)
   Genes: CP000822_1_1263 or CP000822_1_274 or CP000822_1_3095 or CP000822_1_936
Subsystem: L-malate degradation II

1. (R)-Malate:NAD+ oxidoreductase (decarboxylating), EC 1.1.1.83
   NAD + D-Malate => CO2 + Pyruvate + NADH  (cytosol)
   Genes: CP000822_1_2749 or CP000822_1_985
Subsystem: D-malate degradation

1. L-serine ammonia-lyase, EC 4.3.1.19
   L-Serine => Pyruvate + NH3  (cytosol)
   Genes: CP000822_1_3756 or CP000822_1_92
2. 2-iminopropanoate deaminase, EC 3.5.99.10
   H2O + 2-iminiopropanoate => Pyruvate + NH3  (cytosol)
Subsystem: L-serine degradation

1. D-serine ammonia-lyase, EC 4.3.1.18
   D-Serine => Pyruvate + NH3  (cytosol)
   Genes: CP000822_1_19
2. 2-iminopropanoate deaminase, EC 3.5.99.10
   H2O + 2-iminiopropanoate => Pyruvate + NH3  (cytosol)
Subsystem: D-serine degradation

1. acetaldehyde:NAD+ oxidoreductase (CoA-acetylating), EC 1.2.1.10
   NAD + CoA + Acetaldehyde <=> H+ + NADH + Acetyl-CoA  (cytosol)
   Genes: CP000822_1_1101 or CP000822_1_282
2. butanal:NAD+ oxidoreductase (CoA-acylating), EC 1.2.1.10
   NAD + CoA + Butanal <=> H+ + NADH + Butyryl-CoA  (cytosol)
   Genes: CP000822_1_1101 or CP000822_1_282
Subsystem: 2-aminoethylphosphonate degradation I

1. acetaldehyde:NAD+ oxidoreductase (CoA-acetylating), EC 1.2.1.10
   NAD + CoA + Acetaldehyde <=> H+ + NADH + Acetyl-CoA  (cytosol)
   Genes: CP000822_1_1101 or CP000822_1_282
2. butanal:NAD+ oxidoreductase (CoA-acylating), EC 1.2.1.10
   NAD + CoA + Butanal <=> H+ + NADH + Butyryl-CoA  (cytosol)
   Genes: CP000822_1_1101 or CP000822_1_282
Subsystem: triethylamine degradation

1. acetaldehyde:NAD+ oxidoreductase (CoA-acetylating), EC 1.2.1.10
   NAD + CoA + Acetaldehyde <=> H+ + NADH + Acetyl-CoA  (cytosol)
   Genes: CP000822_1_1101 or CP000822_1_282
2. butanal:NAD+ oxidoreductase (CoA-acylating), EC 1.2.1.10
   NAD + CoA + Butanal <=> H+ + NADH + Butyryl-CoA  (cytosol)
   Genes: CP000822_1_1101 or CP000822_1_282
Subsystem: sulfoacetaldehyde degradation IV

1. Acetate:CoA ligase (ADP-forming), EC 6.2.1.13
   ATP + CoA + Acetate <=> Phosphate + ADP + Acetyl-CoA  (cytosol)
   Genes: CP000822_1_164
2. Propanoate:CoA ligase (ADP-forming), EC 6.2.1.13
   ATP + CoA + Propionate <=> Phosphate + ADP + Propionyl-CoA  (cytosol)
   Genes: CP000822_1_164
Subsystem: acetate and ATP formation from acetyl-CoA II

1. acetyl-CoA:phosphate acetyltransferase, EC 2.3.1.8
   Phosphate + Acetyl-CoA <=> CoA + Acetylphosphate  (cytosol)
   Genes: CP000822_1_279 or CP000822_1_412 or CP000822_1_659
2. acetyl-phosphate:sulfite S-acetyltransferase (acyl-phosphate hydrolysing, 2-oxoethyl-forming), EC 2.3.3.15
   Phosphate + Sulfoacetaldehyde => Acetylphosphate + Sulfite  (cytosol)
   Genes: CP000822_1_2746 or CP000822_1_88
Subsystem: sulfoacetaldehyde degradation I

1. acetyl-CoA:phosphate acetyltransferase, EC 2.3.1.8
   Phosphate + Acetyl-CoA <=> CoA + Acetylphosphate  (cytosol)
   Genes: CP000822_1_279 or CP000822_1_412 or CP000822_1_659
2. acetyl-phosphate:sulfite S-acetyltransferase (acyl-phosphate hydrolysing, 2-oxoethyl-forming), EC 2.3.3.15
   Phosphate + Sulfoacetaldehyde => Acetylphosphate + Sulfite  (cytosol)
   Genes: CP000822_1_2746 or CP000822_1_88
Subsystem: sulfolactate degradation II

1. L-Glutamate:NAD+ oxidoreductase (deaminating), EC 1.4.1.3
   H2O + NAD + L-Glutamate <=> H+ + NH3 + NADH + 2-Oxoglutarate  (cytosol)
   Genes: CP000822_1_1487
Subsystem: L-glutamate degradation I

1. L-Glutamate:NAD+ oxidoreductase (deaminating), EC 1.4.1.3
   H2O + NAD + L-Glutamate <=> H+ + NH3 + NADH + 2-Oxoglutarate  (cytosol)
   Genes: CP000822_1_1487
2. L-Glutamate:NADP+ oxidoreductase (deaminating), EC 1.4.1.3, 1.4.1.4
   H2O + NADP + L-Glutamate <=> H+ + NH3 + NADPH + 2-Oxoglutarate  (cytosol)
   Genes: ((CP000822_1_269 or CP000822_1_3837) and CP000822_1_3836) or CP000822_1_1487
Subsystem: L-glutamate biosynthesis II

1. L-Glutamate:NAD+ oxidoreductase (deaminating), EC 1.4.1.3
   H2O + NAD + L-Glutamate <=> H+ + NH3 + NADH + 2-Oxoglutarate  (cytosol)
   Genes: CP000822_1_1487
2. L-Glutamate:NADP+ oxidoreductase (deaminating), EC 1.4.1.3, 1.4.1.4
   H2O + NADP + L-Glutamate <=> H+ + NH3 + NADPH + 2-Oxoglutarate  (cytosol)
   Genes: ((CP000822_1_269 or CP000822_1_3837) and CP000822_1_3836) or CP000822_1_1487
Subsystem: L-glutamate degradation X

1. L-Glutamate:NAD+ oxidoreductase (deaminating), EC 1.4.1.3
   H2O + NAD + L-Glutamate <=> H+ + NH3 + NADH + 2-Oxoglutarate  (cytosol)
   Genes: CP000822_1_1487
Subsystem: ethene biosynthesis IV (engineered)

1. L-Glutamate:NADP+ oxidoreductase (deaminating), EC 1.4.1.3, 1.4.1.4
   H2O + NADP + L-Glutamate <=> H+ + NH3 + NADPH + 2-Oxoglutarate  (cytosol)
   Genes: ((CP000822_1_269 or CP000822_1_3837) and CP000822_1_3836) or CP000822_1_1487
Subsystem: L-glutamate biosynthesis III

1. 5-oxo-L-proline amidohydrolase (ATP-hydrolysing), EC 3.5.2.9
   2 H2O + ATP + 5-Oxoproline => Phosphate + H+ + ADP + L-Glutamate  (cytosol)
   Genes: CP000822_1_2030 or CP000822_1_2031 or CP000822_1_2032
2. L-Glutaminyl-peptide gamma-gluramyltransferase (cyclizing), EC 2.3.2.5
   H+ + L-Glutaminyl-peptide => NH3 + 5-Oxoprolyl-peptide  (cytosol)
Subsystem: 5-oxo-L-proline metabolism

1. L-Alanine:2-oxoglutarate aminotransferase, EC 2.6.1.2
   2-Oxoglutarate + L-Alanine <=> Pyruvate + L-Glutamate  (cytosol)
   Genes: CP000822_1_348 or CP000822_1_419
Subsystem: L-alanine biosynthesis II

1. L-Alanine:2-oxoglutarate aminotransferase, EC 2.6.1.2
   2-Oxoglutarate + L-Alanine <=> Pyruvate + L-Glutamate  (cytosol)
   Genes: CP000822_1_348 or CP000822_1_419
2. pyruvate ferredoxin oxidoreductase, EC 1.2.7.1
   H+ + CO2 + Acetyl-CoA + 2 Reducedferredoxin <=> Pyruvate + CoA + 2 Oxidizedferredoxin  (cytosol)
Subsystem: PWY-8189

1. L-threo-3-Methylaspartate carboxy-aminomethylmutase, EC 5.4.99.1
   L-threo-3-Methylaspartate <=> L-Glutamate  (cytosol)
   Genes: CP000822_1_1996 and CP000822_1_1998
2. L-threo-3-Methylaspartate ammonia-lyase, EC 4.3.1.2
   L-threo-3-Methylaspartate <=> NH3 + Mesaconate  (cytosol)
   Genes: CP000822_1_1999
Subsystem: L-glutamate degradation VI (to pyruvate)

1. 2,5-dioxopentanoate:NADP+ 5-oxidoreductase, EC 1.2.1.3
   H2O + NADP + 2,5-Dioxopentanoate <=> 2 H+ + NADPH + 2-Oxoglutarate  (cytosol)
   Genes: CP000822_1_1101 or CP000822_1_1206 or CP000822_1_1231 or CP000822_1_1289 or CP000822_1_2136 or CP000822_1_3325 or CP000822_1_3338 or CP000822_1_3857 or CP000822_1_4186
Subsystem: trans-4-hydroxy-L-proline degradation II

1. 2,5-dioxopentanoate:NADP+ 5-oxidoreductase, EC 1.2.1.3
   H2O + NADP + 2,5-Dioxopentanoate <=> 2 H+ + NADPH + 2-Oxoglutarate  (cytosol)
   Genes: CP000822_1_1101 or CP000822_1_1206 or CP000822_1_1231 or CP000822_1_1289 or CP000822_1_2136 or CP000822_1_3325 or CP000822_1_3338 or CP000822_1_3857 or CP000822_1_4186
2. L-Arabinonate hydro-lyase, EC 4.2.1.25
   L-Arabinonate => H2O + 2-Dehydro-3-deoxy-L-pentonate  (cytosol)
   Genes: CP000822_1_91
Subsystem: L-arabinose degradation III

1. 5-Dehydro-4-deoxy-D-glucarate hydro-lyase (decarboxylating), EC 4.2.1.41
   H+ + 5-Dehydro-4-deoxy-D-glucarate => H2O + CO2 + 2,5-Dioxopentanoate  (cytosol)
2. 2,5-dioxopentanoate:NADP+ 5-oxidoreductase, EC 1.2.1.3
   H2O + NADP + 2,5-Dioxopentanoate <=> 2 H+ + NADPH + 2-Oxoglutarate  (cytosol)
   Genes: CP000822_1_1101 or CP000822_1_1206 or CP000822_1_1231 or CP000822_1_1289 or CP000822_1_2136 or CP000822_1_3325 or CP000822_1_3338 or CP000822_1_3857 or CP000822_1_4186
Subsystem: D-galacturonate degradation II

1. 5-Dehydro-4-deoxy-D-glucarate hydro-lyase (decarboxylating), EC 4.2.1.41
   H+ + 5-Dehydro-4-deoxy-D-glucarate => H2O + CO2 + 2,5-Dioxopentanoate  (cytosol)
2. 2,5-dioxopentanoate:NADP+ 5-oxidoreductase, EC 1.2.1.3
   H2O + NADP + 2,5-Dioxopentanoate <=> 2 H+ + NADPH + 2-Oxoglutarate  (cytosol)
   Genes: CP000822_1_1101 or CP000822_1_1206 or CP000822_1_1231 or CP000822_1_1289 or CP000822_1_2136 or CP000822_1_3325 or CP000822_1_3338 or CP000822_1_3857 or CP000822_1_4186
Subsystem: D-glucuronate degradation II

1. 2,5-dioxopentanoate:NADP+ 5-oxidoreductase, EC 1.2.1.3
   H2O + NADP + 2,5-Dioxopentanoate <=> 2 H+ + NADPH + 2-Oxoglutarate  (cytosol)
   Genes: CP000822_1_1101 or CP000822_1_1206 or CP000822_1_1231 or CP000822_1_1289 or CP000822_1_2136 or CP000822_1_3325 or CP000822_1_3338 or CP000822_1_3857 or CP000822_1_4186
Subsystem: L-lyxonate degradation

1. 2,5-dioxopentanoate:NADP+ 5-oxidoreductase, EC 1.2.1.3
   H2O + NADP + 2,5-Dioxopentanoate <=> 2 H+ + NADPH + 2-Oxoglutarate  (cytosol)
   Genes: CP000822_1_1101 or CP000822_1_1206 or CP000822_1_1231 or CP000822_1_1289 or CP000822_1_2136 or CP000822_1_3325 or CP000822_1_3338 or CP000822_1_3857 or CP000822_1_4186
Subsystem: D-xylose degradation V

1. oxalate:oxygen oxidoreductase, EC 1.2.3.4
   2 H+ + O2 + Oxalate => 2 CO2 + H2O2  (cytosol)
   Genes: CP000822_1_1083 or CP000822_1_1084 or CP000822_1_1511 or CP000822_1_213 or CP000822_1_2808 or CP000822_1_3974 or CP000822_1_476 or CP000822_1_60
Subsystem: oxalate degradation IV

1. UDP-glucose:NAD+ 6-oxidoreductase, EC 1.1.1.22
   H2O + 2 NAD + UDP-glucose <=> 3 H+ + 2 NADH + UDPglucuronate  (cytosol)
   Genes: CP000822_1_630
Subsystem: UDP-alpha-D-glucuronate biosynthesis (from UDP-glucose)

1. UDP-glucose:NAD+ 6-oxidoreductase, EC 1.1.1.22
   H2O + 2 NAD + UDP-glucose <=> 3 H+ + 2 NADH + UDPglucuronate  (cytosol)
   Genes: CP000822_1_630
2. UDP-N-acetyl-D-glucosamine 4-epimerase, EC 5.1.3.2
   UDP-N-acetylglucosamine <=> UDP-N-acetyl-D-galactosamine  (cytosol)
   Genes: CP000822_1_1968
Subsystem: teichuronic acid biosynthesis (B. subtilis 168)

1. ATP:acetate phosphotransferase, EC 2.7.2.15, 2.7.2.1
   ATP + Acetate <=> ADP + Acetylphosphate  (cytosol)
   Genes: CP000822_1_276 or CP000822_1_277 or CP000822_1_3754 or CP000822_1_413 or CP000822_1_649 or CP000822_1_937
2. ATP:propanoate phosphotransferase, EC 2.7.2.15, 2.7.2.1
   ATP + Propionate <=> ADP + Propionyl phosphate  (cytosol)
   Genes: CP000822_1_276 or CP000822_1_277 or CP000822_1_3754 or CP000822_1_413 or CP000822_1_649 or CP000822_1_937
Subsystem: glycine degradation (Stickland reaction)

1. Phosphonoacetate phosphonohydrolase, EC 3.11.1.2
   H2O + Fosfonet => Phosphate + Acetate  (cytosol)
   Genes: CP000822_1_3131
Subsystem: phosphonoacetate degradation

1. L-Alanine:glyoxylate aminotransferase, EC 2.6.1.44
   Glyoxalate + L-Alanine => Pyruvate + Glycine  (cytosol)
   Genes: CP000822_1_1476 or CP000822_1_1948 or CP000822_1_209 or CP000822_1_3339 or CP000822_1_3726 or CP000822_1_3968 or CP000822_1_4056
Subsystem: glycine biosynthesis III

1. UDP-N-acetyl-D-glucosamine 2-epimerase, EC 5.1.3.14
   H2O + UDP-N-acetylglucosamine => UDP + N-Acetyl-D-mannosamine  (cytosol)
   Genes: CP000822_1_106
Subsystem: CMP-N-acetylneuraminate biosynthesis II (bacteria)

1. UDP-N-acetyl-D-glucosamine 4-epimerase, EC 5.1.3.2
   UDP-N-acetylglucosamine <=> UDP-N-acetyl-D-galactosamine  (cytosol)
   Genes: CP000822_1_1968
Subsystem: UDP-N-acetyl-D-galactosamine biosynthesis I

1. L-lysine carboxy-lyase (cadaverine-forming), EC 4.1.1.18
   H+ + L-Lysine => CO2 + Cadaverine  (cytosol)
   Genes: CP000822_1_2042 or CP000822_1_2641 or CP000822_1_3607
Subsystem: desferrioxamine E biosynthesis

1. L-lysine carboxy-lyase (cadaverine-forming), EC 4.1.1.18
   H+ + L-Lysine => CO2 + Cadaverine  (cytosol)
   Genes: CP000822_1_2042 or CP000822_1_2641 or CP000822_1_3607
Subsystem: desferrioxamine B biosynthesis

1. L-lysine carboxy-lyase (cadaverine-forming), EC 4.1.1.18
   H+ + L-Lysine => CO2 + Cadaverine  (cytosol)
   Genes: CP000822_1_2042 or CP000822_1_2641 or CP000822_1_3607
Subsystem: bisucaberin biosynthesis

1. L-lysine carboxy-lyase (cadaverine-forming), EC 4.1.1.18
   H+ + L-Lysine => CO2 + Cadaverine  (cytosol)
   Genes: CP000822_1_2042 or CP000822_1_2641 or CP000822_1_3607
Subsystem: PWY0-1601

1. Glyoxylate:NADP+ oxidoreductase (CoA-oxalylating), EC 1.2.1.17
   Glyoxalate + NADP + CoA <=> NADPH + Oxalyl-CoA  (cytosol)
   Genes: CP000822_1_1474
2. Formate:NAD+ oxidoreductase, EC 1.17.1.9
   NAD + Formate => CO2 + NADH  (cytosol)
   Genes: CP000822_1_1260 or CP000822_1_2590
Subsystem: oxalate degradation III

1. acetyl-CoA:glyoxylate C-acetyltransferase (thioester-hydrolysing, carboxymethyl-forming), EC 2.3.3.9
   H2O + Glyoxalate + Acetyl-CoA => H+ + CoA + L-Malate  (cytosol)
   Genes: CP000822_1_3252
Subsystem: crotonyl-CoA/ethylmalonyl-CoA/hydroxybutyryl-CoA cycle (engineered)

1. ATP:L-aspartate 4-phosphotransferase, EC 2.7.2.4
   ATP + L-Aspartate <=> ADP + 4-Phospho-L-aspartate  (cytosol)
   Genes: CP000822_1_2539 or CP000822_1_2818 or CP000822_1_3242
2. L-Aspartate-4-semialdehyde:NADP+ oxidoreductase (phosphorylating), EC 1.2.1.11
   Phosphate + NADP + L-Aspartate4-semialdehyde <=> H+ + NADPH + 4-Phospho-L-aspartate  (cytosol)
   Genes: CP000822_1_385 or CP000822_1_4030
Subsystem: spermidine biosynthesis II

1. ATP:L-aspartate 4-phosphotransferase, EC 2.7.2.4
   ATP + L-Aspartate <=> ADP + 4-Phospho-L-aspartate  (cytosol)
   Genes: CP000822_1_2539 or CP000822_1_2818 or CP000822_1_3242
2. L-Aspartate-4-semialdehyde:NADP+ oxidoreductase (phosphorylating), EC 1.2.1.11
   Phosphate + NADP + L-Aspartate4-semialdehyde <=> H+ + NADPH + 4-Phospho-L-aspartate  (cytosol)
   Genes: CP000822_1_385 or CP000822_1_4030
Subsystem: PWY-6559-2

1. ATP:L-aspartate 4-phosphotransferase, EC 2.7.2.4
   ATP + L-Aspartate <=> ADP + 4-Phospho-L-aspartate  (cytosol)
   Genes: CP000822_1_2539 or CP000822_1_2818 or CP000822_1_3242
2. L-Aspartate-4-semialdehyde:NADP+ oxidoreductase (phosphorylating), EC 1.2.1.11
   Phosphate + NADP + L-Aspartate4-semialdehyde <=> H+ + NADPH + 4-Phospho-L-aspartate  (cytosol)
   Genes: CP000822_1_385 or CP000822_1_4030
Subsystem: grixazone biosynthesis

1. ATP:L-aspartate 4-phosphotransferase, EC 2.7.2.4
   ATP + L-Aspartate <=> ADP + 4-Phospho-L-aspartate  (cytosol)
   Genes: CP000822_1_2539 or CP000822_1_2818 or CP000822_1_3242
2. L-Aspartate-4-semialdehyde:NADP+ oxidoreductase (phosphorylating), EC 1.2.1.11
   Phosphate + NADP + L-Aspartate4-semialdehyde <=> H+ + NADPH + 4-Phospho-L-aspartate  (cytosol)
   Genes: CP000822_1_385 or CP000822_1_4030
Subsystem: L-methionine biosynthesis IV

1. ATP:L-aspartate 4-phosphotransferase, EC 2.7.2.4
   ATP + L-Aspartate <=> ADP + 4-Phospho-L-aspartate  (cytosol)
   Genes: CP000822_1_2539 or CP000822_1_2818 or CP000822_1_3242
2. L-Aspartate-4-semialdehyde:NADP+ oxidoreductase (phosphorylating), EC 1.2.1.11
   Phosphate + NADP + L-Aspartate4-semialdehyde <=> H+ + NADPH + 4-Phospho-L-aspartate  (cytosol)
   Genes: CP000822_1_385 or CP000822_1_4030
Subsystem: cremeomycin biosynthesis

1. L-Aspartate:ammonia ligase (AMP-forming), EC 6.3.5.4
   NH3 + ATP + L-Aspartate => PPi + 2 H+ + AMP + L-Asparagine  (cytosol)
   Genes: CP000822_1_2058 or CP000822_1_72
2. L-aspartate:L-glutamine amido-ligase (AMP-forming), EC 6.3.5.4
   H2O + ATP + L-Glutamine + L-Aspartate => PPi + 2 H+ + AMP + L-Glutamate + L-Asparagine  (cytosol)
   Genes: CP000822_1_2058
Subsystem: L-asparagine biosynthesis I

1. L-Aspartate:ammonia ligase (AMP-forming), EC 6.3.5.4
   NH3 + ATP + L-Aspartate => PPi + 2 H+ + AMP + L-Asparagine  (cytosol)
   Genes: CP000822_1_2058 or CP000822_1_72
Subsystem: L-asparagine biosynthesis II

1. L-Asparagine amidohydrolase, EC 3.5.1.38, 3.5.1.1
   H2O + L-Asparagine => NH3 + L-Aspartate  (cytosol)
   Genes: CP000822_1_635 or CP000822_1_1492
Subsystem: PWY-8402

1. L-aspartate 1-carboxy-lyase (beta-alanine-forming), EC 4.1.1.11
   H+ + L-Aspartate => CO2 + beta-Alanine  (cytosol)
   Genes: CP000822_1_2686
Subsystem: beta-alanine biosynthesis III

1. L-aspartate 1-carboxy-lyase (beta-alanine-forming), EC 4.1.1.11
   H+ + L-Aspartate => CO2 + beta-Alanine  (cytosol)
   Genes: CP000822_1_2686
2. 3-Sulfo-L-alanine carboxy-lyase (taurine-forming), EC 4.1.1.29
   H+ + L-Cysteate => CO2 + Taurine  (cytosol)
   Genes: CP000822_1_4231
Subsystem: L-glutamate degradation IX (via 4-aminobutanoate)

1. L-Aspartate ammonia-lyase, EC 4.3.1.1
   L-Aspartate => NH3 + Fumarate  (cytosol)
   Genes: CP000822_1_635 or CP000822_1_1350 or CP000822_1_1492 or CP000822_1_3078
Subsystem: PWY-8419

1. L-Glutamate:L-cysteine gamma-ligase (ADP-forming), EC 6.3.2.2
   ATP + L-Glutamate + L-Cysteine => Phosphate + H+ + ADP + gamma-Glutamylcysteine  (cytosol)
   Genes: CP000822_1_2138 or CP000822_1_3364 or CP000822_1_696
2. gamma-L-Glutamyl-L-cysteine:glycine ligase (ADP-forming), EC 6.3.2.3
   ATP + Glycine + gamma-Glutamylcysteine => Phosphate + H+ + ADP + GSH  (cytosol)
   Genes: CP000822_1_3590
Subsystem: glutathione biosynthesis

1. L-Glutamate:L-cysteine gamma-ligase (ADP-forming), EC 6.3.2.2
   ATP + L-Glutamate + L-Cysteine => Phosphate + H+ + ADP + gamma-Glutamylcysteine  (cytosol)
   Genes: CP000822_1_2138 or CP000822_1_3364 or CP000822_1_696
2. gamma-L-Glutamyl-L-cysteine:glycine ligase (ADP-forming), EC 6.3.2.3
   ATP + Glycine + gamma-Glutamylcysteine => Phosphate + H+ + ADP + GSH  (cytosol)
   Genes: CP000822_1_3590
Subsystem: ophthalmate biosynthesis

1. Cytidine-5'-monophosphate phosphoribohydrolase, EC 3.2.2.10
   H2O + CMP <=> ribose-5-phosphate + Cytosine  (cytosol)
   Genes: CP000822_1_3461
2. Cytidine-5'-monophosphate phosphoribohydrolase, EC 3.2.2.10
   H2O + CMP <=> Cytosine + alpha-D-Ribose 5-phosphate  (cytosol)
   Genes: CP000822_1_3461
Subsystem: arginomycin biosynthesis

1. Cytidine-5'-monophosphate phosphoribohydrolase, EC 3.2.2.10
   H2O + CMP <=> ribose-5-phosphate + Cytosine  (cytosol)
   Genes: CP000822_1_3461
2. Cytidine-5'-monophosphate phosphoribohydrolase, EC 3.2.2.10
   H2O + CMP <=> Cytosine + alpha-D-Ribose 5-phosphate  (cytosol)
   Genes: CP000822_1_3461
Subsystem: blasticidin S biosynthesis

1. Formate:NAD+ oxidoreductase, EC 1.17.1.9
   NAD + Formate => CO2 + NADH  (cytosol)
   Genes: CP000822_1_1260 or CP000822_1_2590
Subsystem: formate oxidation to CO2

1. Formate:NAD+ oxidoreductase, EC 1.17.1.9
   NAD + Formate => CO2 + NADH  (cytosol)
   Genes: CP000822_1_1260 or CP000822_1_2590
Subsystem: oxalate degradation VI

1. ATP:sulfate adenylyltransferase, EC 2.7.7.4
   ATP + Sulfate <=> PPi + APS  (cytosol)
   Genes: CP000822_1_3428 and CP000822_1_3429
2. ATP:selenate adenylyltransferase, EC 2.7.7.4
   ATP + Selenate => PPi + H+ + Adenylylselenate  (cytosol)
   Genes: CP000822_1_3428 and CP000822_1_3429
Subsystem: dissimilatory sulfate reduction I (to hydrogen sufide))

1. ATP:sulfate adenylyltransferase, EC 2.7.7.4
   ATP + Sulfate <=> PPi + APS  (cytosol)
   Genes: CP000822_1_3428 and CP000822_1_3429
2. ATP:selenate adenylyltransferase, EC 2.7.7.4
   ATP + Selenate => PPi + H+ + Adenylylselenate  (cytosol)
   Genes: CP000822_1_3428 and CP000822_1_3429
Subsystem: sulfite oxidation III

1. ATP:sulfate adenylyltransferase, EC 2.7.7.4
   ATP + Sulfate <=> PPi + APS  (cytosol)
   Genes: CP000822_1_3428 and CP000822_1_3429
2. ATP:selenate adenylyltransferase, EC 2.7.7.4
   ATP + Selenate => PPi + H+ + Adenylylselenate  (cytosol)
   Genes: CP000822_1_3428 and CP000822_1_3429
Subsystem: selenate reduction

1. ATP:riboflavin 5'-phosphotransferase, EC 2.7.1.26
   Riboflavin + ATP => H+ + ADP + FMN  (cytosol)
   Genes: CP000822_1_2803
Subsystem: roseoflavin biosynthesis

1. L-Arginine iminohydrolase, EC 3.5.3.6
   H2O + L-Arginine => NH3 + Citrulline  (cytosol)
   Genes: CP000822_1_2960
Subsystem: PWY4

1. L-arginine carboxy-lyase (agmatine-forming), EC 4.1.1.19
   H+ + L-Arginine => CO2 + Agmatine  (cytosol)
   Genes: CP000822_1_2042 or CP000822_1_2641 or CP000822_1_3584 or CP000822_1_3607
Subsystem: L-arginine degradation IV (arginine decarboxylase/agmatine deiminase pathway)

1. L-arginine carboxy-lyase (agmatine-forming), EC 4.1.1.19
   H+ + L-Arginine => CO2 + Agmatine  (cytosol)
   Genes: CP000822_1_2042 or CP000822_1_2641 or CP000822_1_3584 or CP000822_1_3607
2. Agmatine amidinohydrolase, EC 3.5.3.11
   H2O + Agmatine => Urea + Putrescine  (cytosol)
   Genes: CP000822_1_3583
Subsystem: putrescine biosynthesis I

1. L-arginine carboxy-lyase (agmatine-forming), EC 4.1.1.19
   H+ + L-Arginine => CO2 + Agmatine  (cytosol)
   Genes: CP000822_1_2042 or CP000822_1_2641 or CP000822_1_3584 or CP000822_1_3607
Subsystem: putrescine biosynthesis II

1. L-arginine carboxy-lyase (agmatine-forming), EC 4.1.1.19
   H+ + L-Arginine => CO2 + Agmatine  (cytosol)
   Genes: CP000822_1_2042 or CP000822_1_2641 or CP000822_1_3584 or CP000822_1_3607
Subsystem: arginine dependent acid resistance

1. L-arginine carboxy-lyase (agmatine-forming), EC 4.1.1.19
   H+ + L-Arginine => CO2 + Agmatine  (cytosol)
   Genes: CP000822_1_2042 or CP000822_1_2641 or CP000822_1_3584 or CP000822_1_3607
2. Agmatine amidinohydrolase, EC 3.5.3.11
   H2O + Agmatine => Urea + Putrescine  (cytosol)
   Genes: CP000822_1_3583
Subsystem: L-arginine degradation III (arginine decarboxylase/agmatinase pathway)

1. rxn00418, EC 2.7.7.-
   ATP + L-Serine => PPi + (L-Seryl)adenylate  (cytosol)
2. (L-seryl)adenylate synthase
   H+ + ATP + L-Serine => PPi + L-seryl-AMP  (cytosol)
Subsystem: shinorine biosynthesis

1. rxn00418, EC 2.7.7.-
   ATP + L-Serine => PPi + (L-Seryl)adenylate  (cytosol)
2. (L-seryl)adenylate synthase
   H+ + ATP + L-Serine => PPi + L-seryl-AMP  (cytosol)
Subsystem: colibactin biosynthesis

1. acetyl-CoA:L-serine O-acetyltransferase, EC 2.3.1.30
   Acetyl-CoA + L-Serine => CoA + O-Acetyl-L-serine  (cytosol)
   Genes: CP000822_1_4202
Subsystem: D-cycloserine biosynthesis

1. Formaldehyde:NAD+ oxidoreductase, EC 1.2.1.46
   H2O + NAD + Formaldehyde => 2 H+ + NADH + Formate  (cytosol)
   Genes: CP000822_1_1206 or CP000822_1_1231 or CP000822_1_2136 or CP000822_1_3338 or CP000822_1_3857 or CP000822_1_4186
Subsystem: formaldehyde oxidation IV (thiol-independent)

1. Sarcosine:oxygen oxidoreductase (demethylating), EC 1.5.3.1
   H2O + O2 + Sarcosine => H2O2 + Glycine + Formaldehyde  (cytosol)
   Genes: CP000822_1_1663
Subsystem: creatinine degradation I